One subsystem of Carnobacterium_maltaromaticum_A35_bc79_testmultiplegenomes (TheMEMOLab/SalmonMicrobialGenomeAtlas_SMGA), a genome-scale metabolic model of Carnobacterium maltaromaticum: 5 reactions and 23 genes.

- Acetyl-CoA + L-glutamate => N-acetyl-L-glutamate(2-) + CoA + H+ in the cytosol. N-acetylglutamate synthase (EC 2.3.1.1), encoded by (Carnobacterium_maltaromaticum_A35_bc79__testmultiplegenomes.RAST.CDS.1851 or Carnobacterium_maltaromaticum_A35_bc79__testmultiplegenomes.RAST.CDS.1852) or (Carnobacterium_maltaromaticum_A35_bc79__testmultiplegenomes.RAST.CDS.70 or Carnobacterium_maltaromaticum_A35_bc79__testmultiplegenomes.RAST.CDS.2560 or Carnobacterium_maltaromaticum_A35_bc79__testmultiplegenomes.RAST.CDS.684 or Carnobacterium_maltaromaticum_A35_bc79__testmultiplegenomes.RAST.CDS.1691 or Carnobacterium_maltaromaticum_A35_bc79__testmultiplegenomes.RAST.CDS.4294 or Carnobacterium_maltaromaticum_A35_bc79__testmultiplegenomes.RAST.CDS.1487 or Carnobacterium_maltaromaticum_A35_bc79__testmultiplegenomes.RAST.CDS.3388 or Carnobacterium_maltaromaticum_A35_bc79__testmultiplegenomes.RAST.CDS.1257 or Carnobacterium_maltaromaticum_A35_bc79__testmultiplegenomes.RAST.CDS.861 or Carnobacterium_maltaromaticum_A35_bc79__testmultiplegenomes.RAST.CDS.1079 or Carnobacterium_maltaromaticum_A35_bc79__testmultiplegenomes.RAST.CDS.365 or Carnobacterium_maltaromaticum_A35_bc79__testmultiplegenomes.RAST.CDS.1206 or Carnobacterium_maltaromaticum_A35_bc79__testmultiplegenomes.RAST.CDS.3346 or Carnobacterium_maltaromaticum_A35_bc79__testmultiplegenomes.RAST.CDS.1845 or Carnobacterium_maltaromaticum_A35_bc79__testmultiplegenomes.RAST.CDS.1884).
- N(2)-acetyl-L-ornithine + H2O <=> Acetate + Ornithine in the cytosol. Acetylornithine deacetylase, reversible, encoded by Carnobacterium_maltaromaticum_A35_bc79__testmultiplegenomes.RAST.CDS.3315 or Carnobacterium_maltaromaticum_A35_bc79__testmultiplegenomes.RAST.CDS.1305 or Carnobacterium_maltaromaticum_A35_bc79__testmultiplegenomes.RAST.CDS.558.
- Carbamoyl phosphate + Ornithine <=> L-citrulline + H+ + phosphate in the cytosol. ornithine carbamoyltransferase (EC 2.1.3.3), encoded by Carnobacterium_maltaromaticum_A35_bc79__testmultiplegenomes.RAST.CDS.1856 or Carnobacterium_maltaromaticum_A35_bc79__testmultiplegenomes.RAST.CDS.326.
- 2-acetamido-5-oxopentanoate + NADP+ + phosphate <=> N-acetyl-L-gamma-glutamyl phosphate(3-) + H+ + NADPH in the cytosol. N-acetyl-g-glutamyl-phosphate reductase (EC 1.2.1.38), encoded by Carnobacterium_maltaromaticum_A35_bc79__testmultiplegenomes.RAST.CDS.1850.
- L-Glutamate 5-semialdehyde => 1-Pyrroline-5-carboxylate + H2O + H+ in the cytosol. L-Glutamate 5-Semialdehyde Dehydratase (Spontaneous), no gene assigned.

Subsystem: Urea cycle